KBase model GCF_000725405.1: Reactions with no subsystem (part 1 of 2)
Organism: Dermacoccus nishinomiyaensis
185 reactions and 175 genes.

reaction | equation | compartment | EC | gene rule | PMID
rxn05250_c0: FACOAL160(ISO) | ATP + CoA + fa6 → PPi + AMP + fa6coa | cytosol | 6.2.1.3 | HX89_RS09085 and HX89_RS09980 and HX89_RS02755 and HX89_RS01235 and HX89_RS12920 and HX89_RS06180 and HX89_RS05910 and HX89_RS04020 and HX89_RS03390 and HX89_RS03060 | -
rxn10219_c0: isohexadecanoyl-1-acylglycerol-3-phosphate O-acyltransferase | fa6coa + 1-isohexadecanoyl-sn-glycerol 3-phosphate → CoA + H+ + 1,2-diisohexadecanoyl-sn-glycerol 3-phosphate | cytosol | 2.3.1.51 | HX89_RS07280 and HX89_RS06655 and HX89_RS09550 | -
rxn10225_c0: isohexadecanoyl-phosphatidate cytidylyltransferase | CTP + 1,2-diisohexadecanoyl-sn-glycerol 3-phosphate ⇌ PPi + H+ + CDP-1,2-diisohexadecanoylglycerol | cytosol | 2.7.7.41 | HX89_RS09260 | -
rxn10264_c0: isohexadecanoyl-CDPdiacylglycerol:sn-glycerol-3-phosphate 3-phosphatidyltransferase | Glycerol-3-phosphate + CDP-1,2-diisohexadecanoylglycerol ⇌ CMP + Diisohexadecanoylphosphatidylglycerophosphate | cytosol | 2.7.8.5 | HX89_RS06510 and HX89_RS05445 and HX89_RS06765 | -
rxn05456_c0: 14-methyl-pentadecanoyl-ACP:[acyl-carrier-protein] transferase | CoA + 2 H+ + 14-methyl-pentadecanoyl-ACP ⇌ fa6coa + ACP | cytosol | 2.3.1.0 | HX89_RS08670 | -
rxn05457_c0: [Acyl-carrier-protein] acetyltransferase | CoA + Myristoyl-ACP ⇌ Myristoyl-CoA + ACP | cytosol | - | HX89_RS08670 | -
rxn10212_c0: myristoyl-1-acylglycerol-3-phosphate O-acyltransferase | H+ + Myristoyl-CoA + 1-tetradecanoyl-sn-glycerol 3-phosphate → CoA + 1,2-ditetradecanoyl-sn-glycerol 3-phosphate | cytosol | 2.3.1.51 | HX89_RS07280 and HX89_RS06655 and HX89_RS09550 | -
rxn05459_c0: stearyl-ACP:[acyl-carrier-protein] transferase | CoA + H+ + Octodecanoyl-ACP ⇌ strcoa + ACP | cytosol | 2.3.1.3 | HX89_RS08670 | -
rxn10213_c0: stearoyl-1-acylglycerol-3-phosphate O-acyltransferase | H+ + strcoa + 1-octadecanoyl-sn-glycerol 3-phosphate → CoA + 1,2-dioctadecanoyl-sn-glycerol 3-phosphate | cytosol | 2.3.1.51 | HX89_RS07280 and HX89_RS06655 and HX89_RS09550 | -
rxn05453_c0: 13-methyl-tetra-decanoyl-ACP:[acyl-carrier-protein] transferase | CoA + 2 H+ + 13-methyl-tetra-decanoyl-ACP ⇌ fa3coa + ACP | cytosol | 2.3.1.0 | HX89_RS08670 | -
rxn10217_c0: isopentadecanoyl-1-acylglycerol-3-phosphate O-acyltransferase | fa3coa + 1-isopentadecanoyl-sn-glycerol 3-phosphate → CoA + H+ + 1,2-diisopentadecanoyl-sn-glycerol 3-phosphate | cytosol | 2.3.1.51 | HX89_RS07280 and HX89_RS06655 and HX89_RS09550 | -
rxn10223_c0: isopentadecanoyl-phosphatidate cytidylyltransferase | CTP + 1,2-diisopentadecanoyl-sn-glycerol 3-phosphate ⇌ PPi + H+ + CDP-1,2-diisopentadecanoylglycerol | cytosol | 2.7.7.41 | HX89_RS09260 | -
rxn10262_c0: isopentadecanoyl-CDPdiacylglycerol:sn-glycerol-3-phosphate 3-phosphatidyltransferase | Glycerol-3-phosphate + CDP-1,2-diisopentadecanoylglycerol ⇌ CMP + Diisopentadecanoylphosphatidylglycerophosphate | cytosol | 2.7.8.5 | HX89_RS06510 and HX89_RS05445 and HX89_RS06765 | -
rxn05358_c0: 2-methylbutanoyl-CoA:[acyl-carrier-protein] transferase | 2-Methylbutyryl-CoA + ACP ⇌ CoA + H+ + 2-methylbutyryl-ACP | cytosol | 2.3.1.0 | HX89_RS08670 | -
rxn05359_c0: 4-methyl-3-oxo-hexanoyl-ACP:malonyl-[acyl-carrier-protein] C-acyltransferase (decarboxylating) | Malonyl-acyl-carrierprotein- + 2-methylbutyryl-ACP → CO2 + ACP + 4-methyl-3-oxo-hexanoyl-ACP | cytosol | 2.3.1.0 | HX89_RS08675 and HX89_RS08685 | -
rxn05408_c0: 2-methylpropionyl-CoA:[acyl-carrier-protein] transferase | Isobutyryl-CoA + ACP ⇌ CoA + H+ + isobutyryl-ACP | cytosol | 2.3.1.0 | HX89_RS08670 | -
rxn05409_c0: 2-methylpropionyl-ACP:malonyl-[acyl-carrier-protein] C-acyltransferase (decarboxylating) | Malonyl-acyl-carrierprotein- + isobutyryl-ACP → CO2 + ACP + 4-methyl-3-oxo-pentanoyl-ACP | cytosol | 2.3.1.0 | HX89_RS08675 and HX89_RS08685 | -
rxn05452_c0: 14-methyl-hexa-decanoyl-ACP:[acyl-carrier-protein] transferase | CoA + 2 H+ + 14-methyl-hexa-decanoyl-ACP ⇌ fa12coa + ACP | cytosol | 2.3.1.0 | HX89_RS08670 | -
rxn10215_c0: anteisoheptadecanoyl-1-acylglycerol-3-phosphate O-acyltransferase | fa12coa + 1-anteisoheptadecanoyl-sn-glycerol 3-phosphate → CoA + H+ + 1,2-dianteisoheptadecanoyl-sn-glycerol 3-phosphate | cytosol | 2.3.1.51 | HX89_RS07280 and HX89_RS06655 and HX89_RS09550 | -
rxn10221_c0: anteisoheptadecanoyl-phosphatidate cytidylyltransferase | CTP + 1,2-dianteisoheptadecanoyl-sn-glycerol 3-phosphate ⇌ PPi + H+ + CDP-1,2-dianteisoheptadecanoylglycerol | cytosol | 2.7.7.41 | HX89_RS09260 | -
rxn10260_c0: anteisoheptadecanoyl-CDPdiacylglycerol:sn-glycerol-3-phosphate 3-phosphatidyltransferase | Glycerol-3-phosphate + CDP-1,2-dianteisoheptadecanoylglycerol ⇌ CMP + Dianteisoheptadecanoylphosphatidylglycerophosphate | cytosol | 2.7.8.5 | HX89_RS06510 and HX89_RS05445 and HX89_RS06765 | -
rxn10266_c0: anteisoheptadecanoyl-Phosphatidylglycerophosphate phosphohydrolase | H2O + Dianteisoheptadecanoylphosphatidylglycerophosphate → Phosphate + H+ + Dianteisoheptadecanoylphosphatidylglycerol | cytosol | 3.1.3.27 | - | -
rxn10338_c0: anteisoheptadecanoyl-cardiolipin synthase | 2 Dianteisoheptadecanoylphosphatidylglycerol → Glycerol + Anteisoheptadecanoylcardiolipin (B. subtilis) | cytosol | - | - | -
bio1_biomass: GramNegativeBiomass auto biomass | 35.5403 H2O + 40.1102 ATP + 0.00309647 NAD + 0.00309647 NADP + 0.00309647 CoA + 0.00309647 FAD + 0.00309647 Pyridoxal phosphate + 0.00309647 S-Adenosyl-L-methionine + 0.219088 L-Glutamate + 0.00309647 Heme + 0.00309647 Mn2+ + 0.50987 Glycine + 0.00309647 Zn2+ + 0.427934 L-Alanine + 0.135407 GTP + 0.285438 L-Lysine + 0.200831 L-Aspartate + 0.00309647 GSH + 0.00309647 Sulfate + 0.246697 L-Arginine + 0.0841036 CTP + 0.219088 L-Glutamine + 0.179456 L-Serine + 0.00309647 TPP + 0.00309647 Cu2+ + 0.127801 L-Methionine + 0.0908319 UTP + 0.00309647 Ca2+ + 0.0472019 L-Tryptophan + 0.154519 L-Phenylalanine + 0.120677 L-Tyrosine + 0.0761465 L-Cysteine + 0.00309647 Tetrahydrofolate + 0.00309647 Cl- + 0.375389 L-Leucine + 0.00993087 dATP + 0.00309647 Putrescine + 0.0792636 L-Histidine + 0.184355 L-Proline + 0.200831 L-Asparagine + 0.00309647 Co2+ + 0.352233 L-Valine + 0.211073 L-Threonine + 0.00309647 Calomide + 0.00309647 10-Formyltetrahydrofolate + 0.00309647 K+ + 0.00309647 Riboflavin + 0.0221042 dGTP + 0.00309647 Mg + 0.00309647 Spermidine + 0.241799 L-Isoleucine + 0.00309647 5-Methyltetrahydrofolate + 0.0221042 dCTP + 0.00993087 TTP + 0.00309647 Siroheme + 0.0250106 Bactoprenyl diphosphate + 0.00309647 Fe2+ + 0.00309647 fe3 + 0.00309647 ACP + 0.00309647 2-Demethylmenaquinone 8 + 0.0250106 core oligosaccharide lipid A + 0.00309647 Menaquinone 8 + 0.010648 phosphatidylethanolamine dioctadecanoyl + 0.010648 Phosphatidylglycerol dioctadecanoyl + 0.00309647 Ubiquinone-8 + 0.0250106 Peptidoglycan polymer (n subunits) + 0.010648 Diisoheptadecanoylphosphatidylethanolamine + 0.010648 Dianteisoheptadecanoylphosphatidylethanolamine + 0.010648 Diisoheptadecanoylphosphatidylglycerol + 0.010648 Dianteisoheptadecanoylphosphatidylglycerol + 0.010648 Stearoylcardiolipin (B. subtilis) + 0.010648 Isoheptadecanoylcardiolipin (B. subtilis) + 0.010648 Anteisoheptadecanoylcardiolipin (B. subtilis) + Protein biosynthesis + DNA replication + RNA transcription → 40 ADP + 39.9969 Phosphate + 0.484588 PPi + 40 H+ + 0.00309647 Dimethylbenzimidazole + 0.00309647 Cobinamide + Biomass + 0.00309647 apo-ACP + 0.0250106 Peptidoglycan polymer (n-1 subunits) | cytosol | - | - | -
rxn10199_c0: Peptidoglycan subunit synthesis | Undecaprenyl-diphospho-N-acetylmuramoyl--N-acetylglucosamine-L-ala-D-glu-meso-2-6-diaminopimeloyl-D-ala-D-ala + Peptidoglycan polymer (n-1 subunits) ⇌ Bactoprenyl diphosphate + Peptidoglycan polymer (n subunits) | cytosol | - | HX89_RS12410 and HX89_RS00400 | -
rxn10227_c0: anteisoheptadecanoyl-CDPdiacylglycerol-serine O-phosphatidyltransferase | L-Serine + CDP-1,2-dianteisoheptadecanoylglycerol → CMP + 2 H+ + Dianteisoheptadecanoylphosphatidylserine | cytosol | 2.7.8.8 | - | -
rxn10233_c0: anteisoheptadecanoyl-phosphatidylserine decarboxylase | 2 H+ + Dianteisoheptadecanoylphosphatidylserine → CO2 + Dianteisoheptadecanoylphosphatidylethanolamine | cytosol | 4.1.1.65 | - | -
rxn10206_c0: anteisoheptadecanoyl-glycerol-3-phosphate O-acyltransferase | Glycerol-3-phosphate + fa12coa → CoA + 1-anteisoheptadecanoyl-sn-glycerol 3-phosphate | cytosol | 2.3.1.15 | - | -
rxn05451_c0: 12-methyl-tetra-decanoyl-ACP:[acyl-carrier-protein] transferase | CoA + 2 H+ + 12-methyl-tetra-decanoyl-ACP ⇌ fa4coa + ACP | cytosol | 2.3.1.0 | HX89_RS08670 | -
rxn10218_c0: anteisopentadecanoyl-1-acylglycerol-3-phosphate O-acyltransferase | fa4coa + 1-anteisopentadecanoyl-sn-glycerol 3-phosphate → CoA + H+ + 1,2-dianteisopentadecanoyl-sn-glycerol 3-phosphate | cytosol | 2.3.1.51 | HX89_RS07280 and HX89_RS06655 and HX89_RS09550 | -
rxn10224_c0: anteisopentadecanoyl-phosphatidate cytidylyltransferase | CTP + 1,2-dianteisopentadecanoyl-sn-glycerol 3-phosphate ⇌ PPi + H+ + CDP-1,2-dianteisopentadecanoylglycerol | cytosol | 2.7.7.41 | HX89_RS09260 | -
rxn10263_c0: anteisopentadecanoyl-CDPdiacylglycerol:sn-glycerol-3-phosphate 3-phosphatidyltransferase | Glycerol-3-phosphate + CDP-1,2-dianteisopentadecanoylglycerol ⇌ CMP + Dianteisopentadecanoylphosphatidylglycerophosphate | cytosol | 2.7.8.5 | HX89_RS06510 and HX89_RS05445 and HX89_RS06765 | -
rxn05455_c0: 12-methyl-tridecanoyl-ACP:[acyl-carrier-protein] transferase | CoA + 2 H+ + 12-methyl-tridecanoyl-ACP ⇌ fa1coa + ACP | cytosol | 2.3.1.0 | HX89_RS08670 | -
rxn10216_c0: isotetradecanoyl-1-acylglycerol-3-phosphate O-acyltransferase | fa1coa + 1-isotetradecanoyl-sn-glycerol 3-phosphate → CoA + H+ + 1,2-diisotetradecanoyl-sn-glycerol 3-phosphate | cytosol | 2.3.1.51 | HX89_RS07280 and HX89_RS06655 and HX89_RS09550 | -
rxn10222_c0: isotetradecanoyl-phosphatidate cytidylyltransferase | CTP + 1,2-diisotetradecanoyl-sn-glycerol 3-phosphate ⇌ PPi + H+ + CDP-1,2-diisotetradecanoylglycerol | cytosol | 2.7.7.41 | HX89_RS09260 | -
rxn10261_c0: isotetradecanoyl-CDPdiacylglycerol:sn-glycerol-3-phosphate 3-phosphatidyltransferase | Glycerol-3-phosphate + CDP-1,2-diisotetradecanoylglycerol ⇌ CMP + Diisotetradecanoylphosphatidylglycerophosphate | cytosol | 2.7.8.5 | HX89_RS06510 and HX89_RS05445 and HX89_RS06765 | -
rxn05454_c0: 15-methyl-hexa-decanoyl-ACP:[acyl-carrier-protein] transferase | CoA + 2 H+ + 15-methyl-hexa-decanoyl-ACP ⇌ fa11coa + ACP | cytosol | 2.3.1.0 | HX89_RS08670 | -
rxn10214_c0: isoheptadecanoyl-1-acylglycerol-3-phosphate O-acyltransferase | fa11coa + 1-isoheptadecanoyl-sn-glycerol 3-phosphate → CoA + H+ + 1,2-diisoheptadecanoyl-sn-glycerol 3-phosphate | cytosol | 2.3.1.51 | HX89_RS07280 and HX89_RS06655 and HX89_RS09550 | -
rxn10220_c0: isoheptadecanoyl-phosphatidate cytidylyltransferase | CTP + 1,2-diisoheptadecanoyl-sn-glycerol 3-phosphate ⇌ PPi + H+ + CDP-1,2-diisoheptadecanoylglycerol | cytosol | 2.7.7.41 | HX89_RS09260 | -
rxn10259_c0: isoheptadecanoyl-CDPdiacylglycerol:sn-glycerol-3-phosphate 3-phosphatidyltransferase | Glycerol-3-phosphate + CDP-1,2-diisoheptadecanoylglycerol ⇌ CMP + Diisoheptadecanoylphosphatidylglycerophosphate | cytosol | 2.7.8.5 | HX89_RS06510 and HX89_RS05445 and HX89_RS06765 | -
rxn10265_c0: isoheptadecanoyl-Phosphatidylglycerophosphate phosphohydrolase | H2O + Diisoheptadecanoylphosphatidylglycerophosphate → Phosphate + H+ + Diisoheptadecanoylphosphatidylglycerol | cytosol | 3.1.3.27 | - | -
rxn10337_c0: isoheptadecanoyl-cardiolipin synthase | 2 Diisoheptadecanoylphosphatidylglycerol → Glycerol + Isoheptadecanoylcardiolipin (B. subtilis) | cytosol | - | - | -
rxn10226_c0: isoheptadecanoyl-CDPdiacylglycerol-serine O-phosphatidyltransferase | L-Serine + CDP-1,2-diisoheptadecanoylglycerol → CMP + 2 H+ + Diisoheptadecanoylphosphatidylserine | cytosol | 2.7.8.8 | - | -
rxn10232_c0: isoheptadecanoyl-phosphatidylserine decarboxylase | 2 H+ + Diisoheptadecanoylphosphatidylserine → CO2 + Diisoheptadecanoylphosphatidylethanolamine | cytosol | 4.1.1.65 | - | -
rxn10205_c0: isoheptadecanoyl-glycerol-3-phosphate O-acyltransferase | Glycerol-3-phosphate + fa11coa → CoA + 1-isoheptadecanoyl-sn-glycerol 3-phosphate | cytosol | 2.3.1.15 | - | -
rxn05383_c0: 3-methylbutanoyl-CoA:[acyl-carrier-protein] transferase | Isovaleryl-CoA + ACP ⇌ CoA + H+ + isovaleryl-ACP | cytosol | 2.3.1.0 | HX89_RS08670 | -
rxn05384_c0: 3-methylbutanoyl-ACP:malonyl-[acyl-carrier-protein] C-acyltransferase (decarboxylating) | Malonyl-acyl-carrierprotein- + isovaleryl-ACP → CO2 + ACP + 5-methyl-3-oxo-hexanoyl-ACP | cytosol | 2.3.1.0 | HX89_RS08685 and HX89_RS08675 | -
rxn05385_c0: 5-methyl-3-oxo-hexanoyl-ACP:NADP+ oxidoreductase | NADPH + H+ + 5-methyl-3-oxo-hexanoyl-ACP ⇌ NADP + 5-methyl-3-hydroxy-hexanoyl-ACP | cytosol | 1.1.1.0 | HX89_RS03385 and HX89_RS07380 and HX89_RS07360 and HX89_RS03450 and HX89_RS03380 and HX89_RS09975 and HX89_RS00940 and HX89_RS02220 | -
rxn05386_c0: 5-methyl-3-hydroxy-hexanoyl-ACP hydro-lyase | 5-methyl-3-hydroxy-hexanoyl-ACP → H2O + 5-methyl-trans-hex-2-enoyl-ACP | cytosol | 4.2.1.0 | - | -
rxn05439_c0: 5-methyl-trans-hex-2-enoyl-ACP:NAD+ oxidoreductase (A-specific) | NADH + H+ + 5-methyl-trans-hex-2-enoyl-ACP → NAD + 5-methyl-hexanoyl-ACP | cytosol | 1.3.1.0 | HX89_RS07355 | -
rxn05388_c0: 5-methyl-hexanoyl-ACP:malonyl-[acyl-carrier-protein] C-acyltransferase (decarboxylating) | Malonyl-acyl-carrierprotein- + 5-methyl-hexanoyl-ACP → CO2 + ACP + 7-methyl-3-oxo-octanoyl-ACP | cytosol | 2.3.1.0 | HX89_RS08685 and HX89_RS08675 | -
rxn05389_c0: 7-methyl-3-oxo-octanoyl-ACP:NADP+ oxidoreductase | NADPH + H+ + 7-methyl-3-oxo-octanoyl-ACP ⇌ NADP + 7-methyl-3-hydroxy-octanoyl-ACP | cytosol | 1.1.1.0 | HX89_RS03385 and HX89_RS07380 and HX89_RS07360 and HX89_RS03450 and HX89_RS03380 and HX89_RS09975 and HX89_RS00940 and HX89_RS02220 | -
rxn05390_c0: 7-methyl-3-hydroxy-octanoyl-ACP hydro-lyase | 7-methyl-3-hydroxy-octanoyl-ACP → H2O + 7-methyl-trans-oct-2-enoyl-ACP | cytosol | 4.2.1.0 | - | -
rxn05440_c0: 7-methyl-trans-oct-2-enoyl-ACP:NAD+ oxidoreductase (A-specific) | NADH + H+ + 7-methyl-trans-oct-2-enoyl-ACP → NAD + 7-methyl-octanoyl-ACP | cytosol | 1.3.1.0 | HX89_RS07355 | -
rxn05392_c0: 7-methyl-octanoyl-ACP:malonyl-[acyl-carrier-protein] C-acyltransferase (decarboxylating) | Malonyl-acyl-carrierprotein- + 7-methyl-octanoyl-ACP → CO2 + ACP + 9-methyl-3-oxo-decanoyl-ACP | cytosol | 2.3.1.0 | HX89_RS08685 and HX89_RS08675 | -
rxn05393_c0: 9-methyl-3-oxo-decanoyl-ACP:NADP+ oxidoreductase | NADPH + H+ + 9-methyl-3-oxo-decanoyl-ACP ⇌ NADP + 9-methyl-3-hydroxy-decanoyl-ACP | cytosol | 1.1.1.0 | HX89_RS03385 and HX89_RS07380 and HX89_RS07360 and HX89_RS03380 and HX89_RS03450 and HX89_RS09975 and HX89_RS00940 and HX89_RS02220 | -
rxn05394_c0: 9-methyl-3-hydroxy-decanoyl-ACP hydro-lyase | 9-methyl-3-hydroxy-decanoyl-ACP → H2O + 9-methyl-trans-dec-2-enoyl-ACP | cytosol | 4.2.1.0 | - | -
rxn05441_c0: 9-methyl-trans-dec-2-enoyl-ACP:NAD+ oxidoreductase (A-specific) | NADH + H+ + 9-methyl-trans-dec-2-enoyl-ACP → NAD + 9-methyl-decanoyl-ACP | cytosol | 1.3.1.0 | HX89_RS07355 | -
rxn05396_c0: 9-methyl-decanoyl-ACP:malonyl-[acyl-carrier-protein] C-acyltransferase (decarboxylating) | Malonyl-acyl-carrierprotein- + 9-methyl-decanoyl-ACP → CO2 + ACP + 11-methyl-3-oxo-dodecanoyl-ACP | cytosol | 2.3.1.0 | HX89_RS08685 and HX89_RS08675 | -
rxn05397_c0: 11-methyl-3-oxo-dodecanoyl-ACP:NADP+ oxidoreductase | NADPH + H+ + 11-methyl-3-oxo-dodecanoyl-ACP ⇌ NADP + 11-methyl-3-hydroxy-dodecanoyl-ACP | cytosol | 1.1.1.0 | HX89_RS03385 and HX89_RS07380 and HX89_RS07360 and HX89_RS03450 and HX89_RS03380 and HX89_RS09975 and HX89_RS00940 and HX89_RS02220 | -
rxn05398_c0: 11-methyl-3-hydroxy-dodecanoyl-ACP hydro-lyase | 11-methyl-3-hydroxy-dodecanoyl-ACP → H2O + 11-methyl-trans-dodec-2-enoyl-ACP | cytosol | 4.2.1.0 | - | -
rxn05442_c0: 11-methyl-trans-dodec-2-enoyl-ACP:NAD+ oxidoreductase (A-specific) | NADH + H+ + 11-methyl-trans-dodec-2-enoyl-ACP → NAD + 11-methyl-dodecanoyl-ACP | cytosol | 1.3.1.0 | HX89_RS07355 | -
rxn05400_c0: 11-methyl-dodecanoyl-ACP:malonyl-[acyl-carrier-protein] C-acyltransferase (decarboxylating) | Malonyl-acyl-carrierprotein- + 11-methyl-dodecanoyl-ACP → CO2 + ACP + 13-methyl-3-oxo-tetra-decanoyl-ACP | cytosol | 2.3.1.0 | HX89_RS08685 and HX89_RS08675 | -
rxn05401_c0: 13-methyl-3-oxo-tetra-decanoyl-ACP:NADP+ oxidoreductase | NADPH + H+ + 13-methyl-3-oxo-tetra-decanoyl-ACP ⇌ NADP + 13-methyl-3-hydroxy-tetra-decanoyl-ACP | cytosol | 1.1.1.0 | HX89_RS03385 and HX89_RS07380 and HX89_RS07360 and HX89_RS03450 and HX89_RS03380 and HX89_RS09975 and HX89_RS00940 and HX89_RS02220 | -
rxn05402_c0: 13-methyl-3-hydroxy-tetra-decanoyl-ACP hydro-lyase | 13-methyl-3-hydroxy-tetra-decanoyl-ACP → H2O + 13-methyl-trans-tetra-dec-2-enoyl-ACP | cytosol | 4.2.1.0 | - | -
rxn05443_c0: 13-methyl-trans-tetra-dec-2-enoyl-ACP:NAD+ oxidoreductase (A-specific) | NADH + H+ + 13-methyl-trans-tetra-dec-2-enoyl-ACP → NAD + 13-methyl-tetra-decanoyl-ACP | cytosol | 1.3.1.0 | HX89_RS07355 | -
rxn05404_c0: 13-methyl-tetra-decanoyl-ACP:malonyl-[acyl-carrier-protein] C-acyltransferase (decarboxylating) | Malonyl-acyl-carrierprotein- + 13-methyl-tetra-decanoyl-ACP → CO2 + ACP + 15-methyl-3-oxo-hexa-decanoyl-ACP | cytosol | 2.3.1.0 | HX89_RS08685 and HX89_RS08675 | -
rxn05405_c0: 15-methyl-3-oxo-hexa-decanoyl-ACP:NADP+ oxidoreductase | NADPH + H+ + 15-methyl-3-oxo-hexa-decanoyl-ACP ⇌ NADP + 15-methyl-3-hydroxy-hexa-decanoyl-ACP | cytosol | 1.1.1.0 | HX89_RS03385 and HX89_RS07380 and HX89_RS07360 and HX89_RS03450 and HX89_RS03380 and HX89_RS09975 and HX89_RS00940 and HX89_RS02220 | -
rxn05406_c0: 15-methyl-3-hydroxy-hexa-decanoyl-ACP hydro-lyase | 15-methyl-3-hydroxy-hexa-decanoyl-ACP → H2O + 15-methyl-trans-hexa-dec-2-enoyl-ACP | cytosol | 4.2.1.0 | - | -
rxn05444_c0: 15-methyl-trans-hexa-dec-2-enoyl-ACP:NAD+ oxidoreductase (A-specific) | NADH + H+ + 15-methyl-trans-hexa-dec-2-enoyl-ACP → NAD + 15-methyl-hexa-decanoyl-ACP | cytosol | 1.3.1.0 | HX89_RS07355 | -
rxn05410_c0: 4-methyl-3-oxo-pentanoyl-ACP:NADP+ oxidoreductase | NADPH + H+ + 4-methyl-3-oxo-pentanoyl-ACP ⇌ NADP + 4-methyl-3-hydroxy-pentanoyl-ACP | cytosol | 1.1.1.0 | HX89_RS03385 and HX89_RS07380 and HX89_RS07360 and HX89_RS03450 and HX89_RS03380 and HX89_RS09975 and HX89_RS00940 and HX89_RS02220 | -
rxn05360_c0: 4-methyl-3-oxo-hexanoyl-ACP:NADP+ oxidoreductase | NADPH + H+ + 4-methyl-3-oxo-hexanoyl-ACP ⇌ NADP + 4-methyl-3-hydroxy-hexanoyl-ACP | cytosol | 1.1.1.0 | HX89_RS03385 and HX89_RS07380 and HX89_RS07360 and HX89_RS03450 and HX89_RS03380 and HX89_RS09975 and HX89_RS00940 and HX89_RS02220 | -
rxn05361_c0: 4-methyl-3-hydroxy-hexanoyl-ACP hydro-lyase | 4-methyl-3-hydroxy-hexanoyl-ACP → H2O + 4-methyl-trans-hex-2-enoyl-ACP | cytosol | 4.2.1.0 | - | -
rxn05433_c0: 4-methyl-trans-hex-2-enoyl-ACP:NAD+ oxidoreductase (A-specific) | NADH + H+ + 4-methyl-trans-hex-2-enoyl-ACP → NAD + 4-methyl-hexanoyl-ACP | cytosol | 1.3.1.0 | HX89_RS07355 | -
rxn05363_c0: 4-methyl-hexanoyl-ACP:malonyl-[acyl-carrier-protein] C-acyltransferase (decarboxylating) | Malonyl-acyl-carrierprotein- + 4-methyl-hexanoyl-ACP → CO2 + ACP + 6-methyl-3-oxo-octanoyl-ACP | cytosol | 2.3.1.0 | HX89_RS08685 and HX89_RS08675 | -
rxn05364_c0: 6-methyl-3-oxo-octanoyl-ACP:NADP+ oxidoreductase | NADPH + H+ + 6-methyl-3-oxo-octanoyl-ACP ⇌ NADP + 6-methyl-3-hydroxy-octanoyl-ACP | cytosol | 1.1.1.0 | HX89_RS03385 and HX89_RS07380 and HX89_RS07360 and HX89_RS03380 and HX89_RS03450 and HX89_RS09975 and HX89_RS00940 and HX89_RS02220 | -
rxn05365_c0: 6-methyl-3-hydroxy-octanoyl-ACP hydro-lyase | 6-methyl-3-hydroxy-octanoyl-ACP → H2O + 6-methyl-trans-oct-2-enoyl-ACP | cytosol | 4.2.1.0 | - | -
rxn05434_c0: 6-methyl-trans-oct-2-enoyl-ACP:NAD+ oxidoreductase (A-specific) | NADH + H+ + 6-methyl-trans-oct-2-enoyl-ACP → NAD + 6-methyl-octanoyl-ACP | cytosol | 1.3.1.0 | HX89_RS07355 | -
rxn05367_c0: 6-methyl-octanoyl-ACP:malonyl-[acyl-carrier-protein] C-acyltransferase (decarboxylating) | Malonyl-acyl-carrierprotein- + 6-methyl-octanoyl-ACP → CO2 + ACP + 8-methyl-3-oxo-decanoyl-ACP | cytosol | 2.3.1.0 | HX89_RS08675 and HX89_RS08685 | -
rxn05368_c0: 8-methyl-3-oxo-decanoyl-ACP:NADP+ oxidoreductase | NADPH + H+ + 8-methyl-3-oxo-decanoyl-ACP ⇌ NADP + 8-methyl-3-hydroxy-decanoyl-ACP | cytosol | 1.1.1.0 | HX89_RS03385 and HX89_RS07380 and HX89_RS07360 and HX89_RS03450 and HX89_RS03380 and HX89_RS09975 and HX89_RS00940 and HX89_RS02220 | -
rxn05369_c0: 8-methyl-3-hydroxy-decanoyl-ACP hydro-lyase | 8-methyl-3-hydroxy-decanoyl-ACP → H2O + 8-methyl-trans-dec-2-enoyl-ACP | cytosol | 4.2.1.0 | - | -
rxn05435_c0: 8-methyl-trans-dec-2-enoyl-ACP:NAD+ oxidoreductase (A-specific) | NADH + H+ + 8-methyl-trans-dec-2-enoyl-ACP → NAD + 8-methyl-decanoyl-ACP | cytosol | 1.3.1.0 | HX89_RS07355 | -
rxn05371_c0: 8-methyl-decanoyl-ACP:malonyl-[acyl-carrier-protein] C-acyltransferase (decarboxylating) | Malonyl-acyl-carrierprotein- + 8-methyl-decanoyl-ACP → CO2 + ACP + 10-methyl-3-oxo-dodecanoyl-ACP | cytosol | 2.3.1.0 | HX89_RS08685 and HX89_RS08675 | -
rxn05372_c0: 10-methyl-3-oxo-dodecanoyl-ACP:NADP+ oxidoreductase | NADPH + H+ + 10-methyl-3-oxo-dodecanoyl-ACP ⇌ NADP + 10-methyl-3-hydroxy-dodecanoyl-ACP | cytosol | 1.1.1.0 | HX89_RS03385 and HX89_RS07380 and HX89_RS07360 and HX89_RS03450 and HX89_RS03380 and HX89_RS09975 and HX89_RS00940 and HX89_RS02220 | -
rxn05373_c0: 10-methyl-3-hydroxy-dodecanoyl-ACP hydro-lyase | 10-methyl-3-hydroxy-dodecanoyl-ACP → H2O + 10-methyl-trans-dodec-2-enoyl-ACP | cytosol | 4.2.1.0 | - | -
rxn05436_c0: 10-methyl-trans-dodec-2-enoyl-ACP:NAD+ oxidoreductase (A-specific) | NADH + H+ + 10-methyl-trans-dodec-2-enoyl-ACP → NAD + 10-methyl-dodecanoyl-ACP | cytosol | 1.3.1.0 | HX89_RS07355 | -
rxn05375_c0: 10-methyl-dodecanoyl-ACP:malonyl-[acyl-carrier-protein] C-acyltransferase (decarboxylating) | Malonyl-acyl-carrierprotein- + 10-methyl-dodecanoyl-ACP → CO2 + ACP + 12-methyl-3-oxo-tetra-decanoyl-ACP | cytosol | 2.3.1.0 | HX89_RS08675 and HX89_RS08685 | -
rxn05376_c0: 12-methyl-3-oxo-tetra-decanoyl-ACP:NADP+ oxidoreductase | NADPH + H+ + 12-methyl-3-oxo-tetra-decanoyl-ACP ⇌ NADP + 12-methyl-3-hydroxy-tetra-decanoyl-ACP | cytosol | 1.1.1.0 | HX89_RS03385 and HX89_RS07380 and HX89_RS07360 and HX89_RS03380 and HX89_RS03450 and HX89_RS09975 and HX89_RS00940 and HX89_RS02220 | -